Sialic Acid Metabolism in Lactococcus lactis subsp. lactis Il1403
Subsystem of Lactococcus lactis subsp. lactis Il1403 SEED model (ModelSEED/ProjectNotebooks), a genome-scale metabolic model of Lactococcus lactis subsp. lactis Il1403. It holds 5 reactions and 4 genes.

1. Acetyl-CoA:D-glucosamine-1-phosphate N-acetyltransferase (rxn03638), EC 2.3.1.157
   Acetyl-CoA + D-Glucosamine1-phosphate => CoA + H+ + N-Acetyl-D-glucosamine1-phosphate  (cytosol)
   Genes: peg.1929

2. UTP:N-acetyl-alpha-D-glucosamine-1-phosphate uridylyltransferase (rxn00293), EC 2.7.7.23
   UTP + N-Acetyl-D-glucosamine1-phosphate <=> PPi + UDP-N-acetylglucosamine  (cytosol)
   Genes: peg.1929

3. UDP-N-acetyl-D-glucosamine 2-epimerase (rxn00297), EC 5.1.3.14
   UDP-N-acetylglucosamine <=> UDP-N-acetyl-D-mannosamine  (cytosol)
   Genes: peg.1301

4. N-Acetyl-D-glucosamine 6-phosphate 2-epimerase (rxn01506), EC 5.1.3.9
   N-Acetyl-D-glucosamine 6-phosphate <=> N-Acetylmannosamine 6-phosphate  (cytosol)
   Genes: peg.1209

5. D-Glucosamine 1-phosphate 1,6-phosphomutase (rxn01485), EC 5.4.2.10
   D-Glucosamine1-phosphate <=> D-Glucosamine phosphate  (cytosol)
   Genes: peg.433